Glycine, serine, alanine, and threonine metabolism in Staphylococcus aureus M0427
Subsystem of AGORA2 Staphylococcus aureus M0427, a genome-scale metabolic model of Staphylococcus aureus M0427, version 2.01. It holds 22 reactions and 23 genes.

- L-aspartate + ATP => 4-Phospho-L-aspartate + ADP in the cytosol. aspartate kinase, irreversible, encoded by 1157029.3.1214.peg or 1157029.3.1279.peg.
- L-Aspartate 4-semialdehyde + NADP+ + phosphate <=> 4-Phospho-L-aspartate + H+ + NADPH in the cytosol. aspartate-semialdehyde dehydrogenase (EC 1.2.1.11), encoded by 1157029.3.1280_2.peg.
- Choline + NAD+ => betaine aldehyde + H+ + NADH in the cytosol. choline dehydrogenase (EC 1.1.1.-, 1.1.1.1), encoded by U11_RS16445.
- betaine aldehyde + H2O + NAD+ => glycine betaine + 2 H+ + NADH in the cytosol. betaine-aldehyde dehydrogenase (EC 1.2.1.8), encoded by U11_RS16450.
- betaine aldehyde + H2O + NADP+ => glycine betaine + 2 H+ + NADPH in the cytosol. betaine-aldehyde dehydrogenase (EC 1.2.1.8), encoded by U11_RS16450.
- H+ + 3-hydroxypyruvate + NADH <=> D-glycerate + NAD+ in the cytosol. glycerate dehydrogenase (EC 1.1.1.29), encoded by U11_RS14935 or U11_RS08140.
- H+ + 3-hydroxypyruvate + NADPH <=> D-glycerate + NADP+ in the cytosol. Glycerate dehydrogenase (NADP) (EC 1.1.1.79, 1.1.1.81), encoded by U11_RS14935 or U11_RS08140.
- L-homoserine + NAD+ <=> L-Aspartate 4-semialdehyde + H+ + NADH in the cytosol. homoserine dehydrogenase (NADH) (EC 1.1.1.3), encoded by 1157029.3.1215.peg.
- L-homoserine + NADP+ <=> L-Aspartate 4-semialdehyde + H+ + NADPH in the cytosol. homoserine dehydrogenase (NADPH) (EC 1.1.1.3), encoded by 1157029.3.1215.peg.
- ATP + L-homoserine => ADP + H+ + O-phosphonato-L-homoserine(2-) in the cytosol. homoserine kinase (EC 2.7.1.39), encoded by 1157029.3.1217_6.peg.
- H2O + O-phosphonato-L-homoserine(2-) => phosphate + L-threonine in the cytosol. Threonine Synthase (EC 4.2.3.1), encoded by 1157029.3.1216.peg.
- L-threonine => Acetaldehyde + Glycine in the cytosol. Threonine aldolase, encoded by 1157029.3.1203.peg.
- Glycine + H+ + Lipoylprotein => S-Aminomethyldihydrolipoylprotein + CO2 in the cytosol. glycine-cleavage complex (EC 1.4.4.2), encoded by U11_RS11110 or U11_RS11115.
- S-Aminomethyldihydrolipoylprotein + 5,6,7,8-Tetrahydrofolate => Dihydrolipolprotein + 5,10-Methylenetetrahydrofolate + Ammonium in the cytosol. glycine cleavage complex (EC 2.1.2.10), encoded by U11_RS11120 and U11_RS07655.
- Dihydrolipolprotein + NAD+ => H+ + Lipoylprotein + NADH in the cytosol. glycine-cleavage complex (EC 1.8.1.4), encoded by (unknown gene and U11_RS07655) or (U11_RS11110 and U11_RS07655 and U11_RS11115).
- L-serine + 5,6,7,8-Tetrahydrofolate <=> Glycine + H2O + 5,10-Methylenetetrahydrofolate in the cytosol. Glycine Hydroxymethyltransferase, Reversible (EC 2.1.2.1), encoded by 1157029.3.1978.peg.
- Acetyl-CoA + Glycine => L-2-amino-3-oxobutanoic acid + CoA in the cytosol. glycine C-acetyltransferase irreversible, encoded by 1157029.3.464_4.peg.
- NAD+ + L-threonine => L-2-amino-3-oxobutanoic acid + H+ + NADH in the cytosol. L-threonine dehydrogenase (EC 1.1.1.103), encoded by 1157029.3.467.peg.
- L-threonine => 2-Oxobutanoate + Ammonium in the cytosol. L-Threonine Deaminase (EC 4.3.1.19), encoded by 1157029.3.1323_2.peg or 1157029.3.1926_3.peg.
- 3-Phospho-D-glycerate + NAD+ <=> 3-phosphonatooxypyruvate(3-) + H+ + NADH in the cytosol. 3-Phospho-D-glycerateNAD+ 2-oxidoreductase (EC 1.1.1.95), encoded by U11_RS12020.
- 3-phosphonatooxypyruvate(3-) + L-glutamate => 2-Oxoglutarate + O-Phospho-L-serine in the cytosol. Phosphoserine Transaminase (EC 2.6.1.52), encoded by 1157029.3.1607_3.peg.
- H2O + O-Phospho-L-serine => phosphate + L-serine in the cytosol. Phosphoserine Phosphatase (L-Serine) (EC 3.1.3.3), encoded by 1157029.3.1609_4.peg.